Lactobacillus_reuteri_MM4_1A_ (opencobra/cobratoolbox): Folate metabolism
Organism: Limosilactobacillus reuteri MM4-1A
19 reactions and 11 genes.

- 7,8-dihydroneopterin 3-triphosphate(4-) + 3 H2O -> Dihydroneopterin + 2 H+ + 3 phosphate in the cytosol. alkaline phosphatase (Dihydroneopterin) (EC 3.1.3.1), encoded by 548485.3.peg.68.
- Dihydroneopterin -> 2-Amino-4-hydroxy-6-hydroxymethyl-7,8-dihydropteridine + glycolaldehyde in the cytosol. dihydroneopterin aldolase, encoded by 548485.3.peg.1587.
- 2-Amino-4-hydroxy-6-hydroxymethyl-7,8-dihydropteridine + 4-Aminobenzoate -> Dihydropteroate + H2O in the cytosol. dihydropteroate synthase, encoded by 548485.3.peg.1592.
- ATP + Dihydropteroate + L-glutamate(1-) -> ADP + 7,8-Dihydrofolate + H+ + phosphate in the cytosol. dihydrofolate synthase (EC 6.3.2.12, 6.3.2.17), encoded by 548485.3.peg.1590 or 548485.3.peg.508.
- 7,8-Dihydrofolate + NADP+ <-> Folate + NADPH in the cytosol. dihydrofolate reductase, encoded by 548485.3.peg.1159.
- 7,8-Dihydrofolate + H+ + NADPH <-> NADP+ + 5,6,7,8-Tetrahydrofolate in the cytosol. Dihydrofolate Reductase (EC 1.5.1.3), encoded by 548485.3.peg.1159.
- ATP + L-glutamate(1-) + 5,6,7,8-Tetrahydrofolate -> ADP + H+ + phosphate + Tetrahydrofolyl-[Glu](2) in the cytosol. TetrahydrofolateL-glutamate gamma-ligase (ADP-forming) (EC 6.3.2.17), encoded by 548485.3.peg.1590 or 548485.3.peg.508.
- ATP + Formate + 5,6,7,8-Tetrahydrofolate -> 10-Formyltetrahydrofolate + ADP + phosphate in the cytosol. Formate-Tetrahydrofolate Ligase, encoded by 548485.3.peg.18.
- 10-Formyltetrahydrofolate + ATP + 4 L-glutamate(1-) -> 10-formyltetrahydrofolate-[Glu](5) + ADP + 3 H2O + H+ + phosphate in the cytosol. Folylpolyglutamate Synthetase (10Fthf), encoded by 548485.3.peg.1590 or 548485.3.peg.508.
- H2O + 5,10-Methenyltetrahydrofolate <-> 10-Formyltetrahydrofolate + H+ in the cytosol. Methenyltetrahydrofolate Cyclohydrolase (EC 1.5.1.15, 3.5.4.9), encoded by 548485.3.peg.1504 or 548485.3.peg.18.
- Glycine + NAD+ + 5,6,7,8-Tetrahydrofolate -> CO2 + 5,10-Methylenetetrahydrofolate + NADH + Ammonium in the cytosol. Glycine Cleavage System (EC 1.4.4.2, 1.8.1.4, 2.1.2.10), no gene assigned.
- 5,10-Methylenetetrahydrofolate + NADP+ <-> 5,10-Methenyltetrahydrofolate + NADPH in the cytosol. Methylenetetrahydrofolate Dehydrogenase (NADP) (EC 1.5.1.5), encoded by 548485.3.peg.1504.
- 2-Amino-4-hydroxy-6-hydroxymethyl-7,8-dihydropteridine + ATP -> 2-Amino-4-hydroxy-6-hydroxymethyl-7,8-dihydropteridine diphosphate + AMP + H+ in the cytosol. 2-amino-4-hydroxy-6-hydroxymethyldihydropteridine diphosphokinase, encoded by 548485.3.peg.1588.
- 2-Amino-4-hydroxy-6-hydroxymethyl-7,8-dihydropteridine diphosphate + 4-Aminobenzoate -> Dihydropteroate + Diphosphate in the cytosol. dihydropteroate synthase (EC 2.5.1.15), encoded by 548485.3.peg.1592.
- 5-formyltetrahydrofolate(2-) + ATP -> ADP + 5,10-Methenyltetrahydrofolate + phosphate in the cytosol. 5-Formethyltetrahydrofolate Cyclo-Ligase (EC 6.3.3.2), encoded by 548485.3.peg.1477.
- GTP + H2O -> Formamidopyrimidine nucleoside triphosphate in the cytosol. GTP 7, 8-8, 9-Dihydrolase (EC 3.5.4.16), encoded by 548485.3.peg.1589.
- Formamidopyrimidine nucleoside triphosphate + H2O -> 2,5-Diaminopyrimidine nucleoside triphosphate + Formate + H+ in the cytosol. Formamidopyrimidine Nucleoside Triphosphate 7, 8-8, 9-Dihydrolase (EC 3.5.4.16), encoded by 548485.3.peg.1589.
- 2,5-Diaminopyrimidine nucleoside triphosphate -> 2,5-Diamino-6-(5-triphosphoryl-3,4-trihydroxy-2-oxopentyl)- amino-4-oxopyrimidine in the cytosol. GTP 7, 8-8, 9-Dihydrolase (EC 3.5.4.16), encoded by 548485.3.peg.1589.
- 7,8-dihydroneopterin 3-triphosphate(4-) + H2O -> 2,5-Diamino-6-(5-triphosphoryl-3,4-trihydroxy-2-oxopentyl)- amino-4-oxopyrimidine in the cytosol. 2-Amino-4-Hydroxy-6- (Erythro-1, 2, 3-Trihydroxypropyl) Dihydropteridine Triphosphate 7, 8-8, 9-Dihydrolase (EC 3.5.4.16), encoded by 548485.3.peg.1589.